Citric acid cycle in Treponema denticola ATCC 33520
Subsystem of AGORA2 Treponema denticola ATCC 33520, a genome-scale metabolic model of Treponema denticola ATCC 33520, version 2.01. It holds 15 reactions and 5 genes.

reaction | equation | compartment | EC | gene rule | PMID
ACONTa: aconitase (half-reaction A, Citrate hydro-lyase) | Citrate <=> cis-Aconitate + H2O | cytosol | 4.2.1.3 | - | -
ACONTb: aconitase (half-reaction B, Isocitrate hydro-lyase) | cis-Aconitate + H2O <=> Isocitrate | cytosol | 4.2.1.3 | - | -
ICDHx: isocitrate dehydrogenase NAD | Isocitrate + NAD+ <=> 2-Oxoglutarate + CO2 + NADH | cytosol | 1.1.1.41 | - | -
ICDHyr: isocitrate dehydrogenase (NADP) | Isocitrate + NADP+ <=> 2-Oxoglutarate + CO2 + NADPH | cytosol | 1.1.1.42 | - | -
CITL: Citrate Lyase | Citrate => Acetate + Oxaloacetate | cytosol | 4.1.3.6 | HMPREF9722_RS08190 or HMPREF9722_RS08195 or HMPREF9722_RS08185 | -
MDH: Malate Dehydrogenase | L-malate + NAD+ <=> H+ + NADH + Oxaloacetate | cytosol | 1.1.1.299, 1.1.1.37 | - | -
OAASr: Oxaloacetate synthase, reversible | Citrate + CoA + H+ <=> Acetyl-CoA + H2O + Oxaloacetate | cytosol | 2.3.3.1, 2.3.3.3, 4.1.3.7 | - | -
PPCKr: phosphoenolpyruvate carboxykinase | ATP + Oxaloacetate <=> ADP + CO2 + Phosphoenolpyruvate | cytosol | 4.1.1.49 | - | -
SUCD4: succinate dehyrdogenase | FADH2 + Ubiquinone-8 <=> FAD + Ubiquinol-8 | cytosol | 1.3.99.1 | - | -
FRD2: fumarate reductase | Fumarate + Menaquinol 8 => Menaquinone 8 + Succinate | cytosol | 1.3.99.1 | - | -
SUCD1: succinate dehydrogenase | FAD + Succinate <=> FADH2 + Fumarate | cytosol | 1.3.5.2 | - | -
FRD3: fumarate reductase | 2-Demethylmenaquinol 8 + Fumarate => 2-Demethylmenaquinone 8 + Succinate | cytosol | 1.3.99.1 | - | -
SUCDi: succinate dehydrogenase (irreversible) | Ubiquinone-8 + Succinate => Fumarate + Ubiquinol-8 | cytosol | 1.3.5.2 | - | -
FRD7: fumarate reductase | Fumarate + Ubiquinol-8 => Ubiquinone-8 + Succinate | cytosol | 1.3.99.1 | - | -
FUM: Fumarase | Fumarate + H2O <=> L-malate | cytosol | 4.2.1.2 | HMPREF9722_RS08750 or HMPREF9722_RS08755 | -